Fatty Acid Degradation in Ruminococcus sp. CAG:403 (metagenomic species pangenome msp_0405)
Subsystem of Gut microbiome atlas model msp_0405, a genome-scale metabolic model of Ruminococcus sp. CAG:403 (metagenomic species pangenome msp_0405). It holds 3 reactions.
The model file names no subsystems; reactions are grouped by the subsystem or pathway that their identifiers have in BiGG, VMH, KEGG or MetaCyc, so a group may be only a fragment of its pathway.

1. (S)-3-Hydroxybutanoyl-CoA hydro-lyase (rxn02167), EC 4.2.1.17
   (S)-3-Hydroxybutyryl-CoA ⇌ H2O + Crotonyl-CoA  (cytosol)

2. primary_alcohol:NAD+ oxidoreductase (rxn05871), EC 1.1.1.1, 1.1.1.71
   NADH + H+ + RCHO → NAD + 1-Alcohol  (cytosol)

3. Rubredoxin:NAD+ oxidoreductase (rxn06071), EC 1.18.1.1, 1.18.1.4
   NAD + Reduced rubredoxin ⇌ NADH + H+ + Oxidized rubredoxin  (cytosol)